2702.190 (emmamglass/Gardnerella_Pangenome): Riboflavin metabolism
Organism: Gardnerella vaginalis
4 reactions and 3 genes.
The model file names no subsystems; reactions are grouped by the subsystem or pathway that their identifiers have in BiGG, VMH, KEGG or MetaCyc, so a group may be only a fragment of its pathway.
The model names genes by KEGG entries, such as clt:CM240_0372. These are probably homologs, not this organism's own genes.

1. 5-amino-6-(5-phosphoribitylamino)uracil phosphatase, EC 3.1.3.-, 3.1.3.104
   5-Amino-6--5-phosphoribitylaminouracil + H2O -> 4--1-D-Ribitylamino-5-aminouracil + Phosphate  (cytosol)
   Genes: clt:CM240_0372

2. ATP:riboflavin 5'-phosphotransferase, EC 2.7.1.26
   Riboflavin + ATP <-> ADP + FMN  (cytosol)
   Genes: gvh:HMPREF9231_1208 or sbr:SY1_23010

3. ATP:FMN adenylyltransferase, EC 2.7.7.2
   ATP + FMN -> FAD + PPi  (cytosol)
   Genes: gvh:HMPREF9231_1208 or sbr:SY1_23010

4. Fad Pyrophosphatase, EC 3.6.1.18, 3.6.1.9
   H2O + FAD -> AMP + FMN + 2 H+  (cytosol)